# Taurine and hypotaurine metabolism - Rhodococcus sp. B7740
KEGG pathway rhb00430
Organism: Rhodococcus sp. B7740 (Prokaryotes > Bacteria > Actinomycetota > Rhodococcus)
The steps and any description are KEGG's general ones. This genome's genes are matched to them by orthology.
Class: Metabolism > Metabolism of other amino acids

Phosphate acetyltransferase-acetate kinase pathway, acetyl-CoA => acetate (module M00579, complete in this genome):
1) Acetyl-CoA <=> Acetyl phosphate. Acetyl-CoA + Orthophosphate <=> CoA + Acetyl phosphate (R00230, EC 2.3.1.8). Catalysed by phosphate acetyltransferase: NY08_4551.
2) Acetyl phosphate <=> Acetate. ATP + Acetate <=> ADP + Acetyl phosphate (R00315, EC 2.7.2.1). Catalysed by acetate kinase: NY08_4552.

Further reactions:
* L-Cysteate => Taurine. L-Cysteate <=> Taurine + CO2 (R01682, EC 4.1.1.15). Catalysed by glutamate decarboxylase: NY08_3645.
* 2-Oxoglutarate + Taurine => L-Glutamate + Sulfoacetaldehyde. Taurine + 2-Oxoglutarate <=> Sulfoacetaldehyde + L-Glutamate (R01684, EC 2.6.1.55). Catalysed by taurine---2-oxoglutarate transaminase: NY08_201.
* L-Glutamate => 2-Oxoglutarate. L-Glutamate + NAD+ + H2O <=> 2-Oxoglutarate + Ammonia + NADH + H+ (R00243, EC 1.4.1.2). Catalysed by glutamate dehydrogenase: NY08_362.
* Taurine => 5-L-Glutamyl-taurine. (5-L-Glutamyl)-peptide + Taurine <=> Peptide + 5-L-Glutamyl-taurine (R01687, EC 2.3.2.2). Catalysed by gamma-glutamyltranspeptidase / glutathione hydrolase: NY08_3520.
* Taurine => Aminoacetaldehyde + Sulfite. Taurine + 2-Oxoglutarate + Oxygen <=> Sulfite + Aminoacetaldehyde + Succinate + CO2 (R05320, EC 1.14.11.17). Catalysed by taurine dioxygenase: NY08_4515.
* L-Alanine <=> Pyruvate. L-Alanine + NAD+ + H2O <=> Pyruvate + Ammonia + NADH + H+ (R00396, EC 1.4.1.1). Catalysed by alanine dehydrogenase: NY08_2881.
* 3-Sulfino-L-alanine => Hypotaurine. 3-Sulfino-L-alanine <=> Hypotaurine + CO2 (R02466, EC 4.1.1.15). Catalysed by glutamate decarboxylase: NY08_3645.

Compounds on the reference map, across all species:
Pyruvate; Acetyl-CoA; L-Glutamate; 2-Oxoglutarate; Acetate; L-Alanine; Acetaldehyde; Sulfite; L-Cysteine; Acetyl phosphate; Taurine; L-Cysteate; Hypotaurine; Sulfoacetaldehyde; 3-Sulfino-L-alanine; Cysteamine; Taurocyamine; N-Phosphotaurocyamine; Taurocholate; 2-Hydroxyethanesulfonate; 5-L-Glutamyl-taurine; Aminoacetaldehyde; Sulfoacetate; Sulfoacetyl-CoA

Modules complete in this genome:
* Phosphate acetyltransferase-acetate kinase pathway, acetyl-CoA => acetate (M00579)

Related pathways:
* Cysteine and methionine metabolism; Cyanoamino acid metabolism; Glutathione metabolism; Pyruvate metabolism; Sulfur metabolism
